Cardiolipin Biosynthesis CL(16:0/18:2(9Z,12Z)/20:2(11Z,14Z)/20:4(5Z,8Z,11Z,14Z)) (SMP0206595)

Organism: Homo sapiens
Category: Metabolite Pathway / Metabolic

Description
Cardiolipin (CL) is an important component of the inner mitochondrial membrane where it constitutes about 20% of the total lipid composition. It is essential for the optimal function of numerous enzymes that are involved in mitochondrial energy metabolism (Wikipedia). Cardiolipin biosynthesis occurs mainly in the mitochondria, but there also exists an alternative synthesis route for CDP-diacylglycerol that takes place in the endoplasmic reticulum. This second route may supplement this pathway. All membrane-localized enzymes are coloured dark green in the image. First, dihydroxyacetone phosphate (or glycerone phosphate) from glycolysis is used by the cytosolic enzyme glycerol-3-phosphate dehydrogenase [NAD(+)] to synthesize sn-glycerol 3-phosphate. Second, the mitochondrial outer membrane enzyme glycerol-3-phosphate acyltransferase esterifies an acyl-group to the sn-1 position of sn-glycerol 3-phosphate to form 1-acyl-sn-glycerol 3-phosphate (lysophosphatidic acid or LPA). Third, the enzyme 1-acyl-sn-glycerol-3-phosphate acyltransferase converts LPA into phosphatidic acid (PA or 1,2-diacyl-sn-glycerol 3-phosphate) by esterifying an acyl-group to the sn-2 position of the glycerol backbone. PA is then transferred to the inner mitochondrial membrane to continue cardiolipin synthesis. Fourth, magnesium-dependent phosphatidate cytidylyltransferase catalyzes the conversion of PA into CDP-diacylglycerol. Fifth, CDP-diacylglycerol--glycerol-3-phosphate 3-phosphatidyltransferase synthesizes phosphatidylglycerophosphate (PGP). Sixth, phosphatidylglycerophosphatase and protein-tyrosine phosphatase dephosphorylates PGP to form phosphatidylglycerol (PG). Last, cardiolipin synthase catalyzes the synthesis of cardiolipin by transferring a phosphatidyl group from a second CDP-diacylglycerol to PG. It requires a divalent metal cation cofactor.

Reactions among these elements
1. Dihydroxyacetone phosphate + NADH => Glycerol 3-phosphate + NAD; catalysed by Glycerol-3-phosphate dehydrogenase [NAD(+)], cytoplasmic (GPD1)
2. LysoPA(16:0/0:0) + Linoleoyl-CoA => PA(16:0/18:2(9Z,12Z)) + Coenzyme A; catalysed by 1-Acyl-sn-glycerol-3-phosphate acyltransferase epsilon (AGPAT5)
3. Cytidine triphosphate + PA(16:0/18:2(9Z,12Z)) => Pyrophosphate + CDP-DG(16:0/18:2(9Z,12Z)); catalysed by Phosphatidate cytidylyltransferase 2 (CDS2)
4. CDP-DG(16:0/18:2(9Z,12Z)) + Glycerol 3-phosphate => PGP(16:0/18:2(9Z,12Z)) + Cytidine monophosphate; catalysed by CDP-diacylglycerol--glycerol-3-phosphate 3-phosphatidyltransferase, mitochondrial (PGS1)

Proteins
Glycerol-3-phosphate dehydrogenase [NAD(+)], cytoplasmic (GPD1, P21695); 1-Acyl-sn-glycerol-3-phosphate acyltransferase epsilon (AGPAT5, Q9NUQ2); Phosphatidate cytidylyltransferase 2 (CDS2, O95674); CDP-diacylglycerol--glycerol-3-phosphate 3-phosphatidyltransferase, mitochondrial (PGS1, Q32NB8); Phosphatidylglycerophosphatase and protein-tyrosine phosphatase 1 (PTPMT1, Q8WUK0); Cardiolipin synthase (CRLS1, Q9UJA2); Glycerol-3-phosphate acyltransferase

Genes in the diagram
GPAM

Metabolites
CDP-DG(16:0/18:2(9Z,12Z)); Coenzyme A; Cytidine monophosphate; Cytidine triphosphate; Dihydroxyacetone phosphate; Glycerol 3-phosphate; Hydrogen Ion; Linoleoyl-CoA; LysoPA(16:0/0:0); NAD; NADH; PA(16:0/18:2(9Z,12Z)); PG(16:0/16:0); PGP(16:0/18:2(9Z,12Z)); Phosphate; Pyrophosphate; Water

References
PMID 16678169, PMID 21173190, PMID 22409430, PMID 18238778, PMID 24549054, PMID 7772607, PMID 14702039, PMID 17974005